Degradation of aromatic compounds - Pollicipes pollicipes (gooseneck barnacle)
KEGG pathway ppoi01220
Organism: Pollicipes pollicipes (gooseneck barnacle) (Eukaryotes > Animals > other Arthropods > Crustaceans)
Projected from a reference pathway through KEGG orthologs, so not all of it need apply to this organism.
Class: Pathway map

[Reactions]
epsilon-Caprolactone => 6-Hydroxyhexanoic acid. epsilon-Caprolactone + H2O <=> 6-Hydroxyhexanoic acid (R03751, EC 3.1.1.17). Catalysed by gluconolactonase: 119096486, 119110544.
6-Hydroxyhexanoic acid => Adipate semialdehyde. 6-Hydroxyhexanoic acid + NADP+ <=> Adipate semialdehyde + NADPH + H+ (R05231, EC 1.1.1.2). Catalysed by alcohol dehydrogenase (NADP+): 119089465, 119094979, 119102013, 119102014, 119109213, 119109214, 119109474, 119110401, 119110403.
1-Hydroxymethylnaphthalene => 1-Naphthaldehyde. 1-Hydroxymethylnaphthalene + NAD+ <=> 1-Naphthaldehyde + NADH + H+ (R06917, EC 1.1.1.1). Catalysed by S-(hydroxymethyl)glutathione dehydrogenase / alcohol dehydrogenase: Fdh (119110272).
(2-Naphthyl)methanol => 2-Naphthaldehyde. (2-Naphthyl)methanol + NAD+ <=> 2-Naphthaldehyde + NADH + H+ (R06927, EC 1.1.1.1). Catalysed by S-(hydroxymethyl)glutathione dehydrogenase / alcohol dehydrogenase: Fdh.
